SRR9206083.asm1 (Gibbons-Lab/2021_microbiome_course_data): Selenoamino acid metabolism
Organism: an organism or community that the file does not name
6 reactions and 6 genes.
The model file names no subsystems; reactions are grouped by the subsystem or pathway that their identifiers have in BiGG, VMH, KEGG or MetaCyc, so a group may be only a fragment of its pathway.

1. Se-Adenosylselenohomocysteine hydrolase (SEAHCYSHYD), EC 3.3.1.1
   H2O + Se-Adenosylselenohomocysteine → Adenosine + Selenohomocysteine  (cytosol)
   Genes: k141_101_38

2. Se-Adenosylselenohomocysteine hydrolase (SEAHCYSHYD_1), EC 3.3.1.1
   H2O + Se-Adenosylselenohomocysteine ⇌ Adenosine + Selenohomocysteine  (cytosol)
   Genes: k141_101_38

3. Selenate adenylyltransferase (SELADT), EC 2.7.7.4
   ATP + H+ + Selenate → Adenylylselenate + Diphosphate  (cytosol)
   Genes: k141_106_24 or (k141_106_22 and k141_106_23)

4. Adenylyl-selenate kinase (ADSELK), EC 2.7.1.25
   Adenylylselenate + ATP → 3'-Phosphoadenylylselenate + ADP + H+  (cytosol)
   Genes: k141_106_24 or (k141_106_22 and k141_106_23)

5. O3-Acetyl-L-serine acetate-lyase (adding hydrogen sulfide), cytosol (ACSERL), EC 2.5.1.47
   O-Acetyl-L-serine + Selenide → Acetate + Selenocysteine  (cytosol)
   Genes: k141_16_7

6. Selenocysteine lyase (nadph) (SELCYSLY3)
   NADPH + Selenocysteine → L-Alanine + NADP+ + Selenide  (cytosol)
   Genes: k141_122_5

Genes: k141_16_7, k141_106_24, k141_106_22, k141_106_23, k141_101_38, k141_122_5